One subsystem of AGORA2 Escherichia coli DEC9C, a genome-scale metabolic model of Escherichia coli DEC9C, version 2.01: 3 reactions and 2 genes.

- 3-Hydroxy-OPC4-CoA + Nicotinamide adenine dinucleotide <=> 3-Oxo-OPC4-CoA + proton + Nicotinamide adenine dinucleotide - reduced in the cytosol. 3-Hydroxy-OPC4-CoA :NAD+ Oxidoreductase, encoded by BD56_RS11300 or BD56_RS02550.
- 3-Hydroxy-OPC6-CoA + Nicotinamide adenine dinucleotide <=> 3-Oxo-OPC6-CoA + proton + Nicotinamide adenine dinucleotide - reduced in the cytosol. 3-Hydroxy-OPC6-CoA:NAD+ Oxidoreductase, encoded by BD56_RS11300 or BD56_RS02550.
- 3-Hydroxy-OPC8-CoA + Nicotinamide adenine dinucleotide <=> 3-Oxo-OPC8-CoA + proton + Nicotinamide adenine dinucleotide - reduced in the cytosol. 3-Hydroxy-OPC8-CoA:NAD+ Oxidoreductase, encoded by BD56_RS02550 or BD56_RS11300.

Subsystem: Fatty acid biosynthesis